One subsystem of Path2Models BMID000000142160, a genome-scale metabolic model of Clostridium difficile BI1: 3 reactions and 4 genes.
The model assigns no subsystems; reactions are grouped by the KEGG pathway of their KEGG reaction, so a group may be only a fragment of its pathway. Arrows are two-way because the pipeline did not curate directions.

1. D-alanine:D-alanine ligase (ADP-forming), EC 6.3.2.4
   H(+) + D-alanyl-D-alanine + ADP + phosphate <-> 2 D-alanine zwitterion + ATP  (intracellular)
   Genes: CDBI1_06520
   KEGG R01150

2. alanine racemase, EC 5.1.1.1
   D-alanine zwitterion <-> L-alanine zwitterion  (intracellular)
   Genes: CDBI1_16935
   KEGG R00401

3. D-Alanine:poly(ribitol phosphate) ligase (AMP-forming), EC 6.1.1.13
   H(+) + diphosphate(3-) + AMP + O-D-alanyl-poly(ribitol phosphate) <-> D-alanine zwitterion + poly(ribitol phosphate) + ATP  (intracellular)
   Genes: CDBI1_13945 or CDBI1_13955
   KEGG R02718

Genes: CDBI1_06520, CDBI1_16935, CDBI1_13945, CDBI1_13955

Subsystem: D-Alanine metabolism